GCF_001421705 (apachecolab/GEM-Generation-Pipeline): Threonine and Lysine Metabolism
Organism: an organism or community that the file does not name
16 reactions and 23 genes.
The model file names no subsystems; reactions are grouped by the subsystem or pathway that their identifiers have in BiGG, VMH, KEGG or MetaCyc, so a group may be only a fragment of its pathway.

reaction | equation | compartment | EC | gene rule | PMID
ASPK: Aspartate kinase | L-Aspartate + ATP <=> 4-Phospho-L-aspartate + ADP | cytosol | 2.7.2.4 | WP_055833114.1 | -
ASAD: Aspartate-semialdehyde dehydrogenase | L-Aspartate 4-semialdehyde + Nicotinamide adenine dinucleotide phosphate + Phosphate <=> 4-Phospho-L-aspartate + H+ + Nicotinamide adenine dinucleotide phosphate - reduced | cytosol | 1.2.1.11 | WP_055843404.1 | -
ATHRDHr: L-allo-threonine dehydrogenase | L-Allo-threonine + Nicotinamide adenine dinucleotide phosphate <=> L-2-Amino-3-oxobutanoate + H+ + Nicotinamide adenine dinucleotide phosphate - reduced | cytosol | 1.1.1.381 | WP_055837440.1 | -
HSDy: Homoserine dehydrogenase (NADPH) | L-Homoserine + Nicotinamide adenine dinucleotide phosphate <=> L-Aspartate 4-semialdehyde + H+ + Nicotinamide adenine dinucleotide phosphate - reduced | cytosol | 1.1.1.3 | WP_055843372.1 | -
DHDPS: Dihydrodipicolinate synthase | L-Aspartate 4-semialdehyde + Pyruvate => 2,3-Dihydrodipicolinate + 2 H2O + H+ | cytosol | - | WP_055837892.1 or WP_055839676.1 or WP_055839718.1 or WP_055842698.1 or WP_055843358.1 | -
DHDPRy: Dihydrodipicolinate reductase (NADPH) | 2,3-Dihydrodipicolinate + H+ + Nicotinamide adenine dinucleotide phosphate - reduced => Nicotinamide adenine dinucleotide phosphate + 2,3,4,5-Tetrahydrodipicolinate | cytosol | 1.3.1.26 | WP_082448091.1 | -
THDPS: Tetrahydrodipicolinate succinylase | H2O + Succinyl-CoA + 2,3,4,5-Tetrahydrodipicolinate => Coenzyme A + N-Succinyl-2-L-amino-6-oxoheptanedioate | cytosol | 2.3.1.117 | WP_055838328.1 | -
SDPTA: Succinyldiaminopimelate transaminase | 2-Oxoglutarate + N-Succinyl-LL-2,6-diaminoheptanedioate <=> L-Glutamate + N-Succinyl-2-L-amino-6-oxoheptanedioate | cytosol | 2.6.1.17 | WP_055833814.1 or WP_055835251.1 or WP_055838331.1 | -
HSK: Homoserine kinase | ATP + L-Homoserine => ADP + H+ + O-Phospho-L-homoserine | cytosol | 2.7.1.39 | WP_055834634.1 | -
THRS: Threonine synthase | H2O + O-Phospho-L-homoserine => Phosphate + L-Threonine | cytosol | 4.2.3.1 | WP_055843366.1 | -
THRA: Threonine aldolase | L-Threonine => Acetaldehyde + Glycine | cytosol | 4.1.2.48, 4.1.2.5 | WP_055842067.1 | -
SDPDS: Succinyl-diaminopimelate desuccinylase | H2O + N-Succinyl-LL-2,6-diaminoheptanedioate => LL-2,6-Diaminoheptanedioate + Succinate | cytosol | 3.5.1.18 | WP_055833745.1 or WP_055838323.1 | -
DAPE: Diaminopimelate epimerase | LL-2,6-Diaminoheptanedioate <=> Meso-2,6-Diaminoheptanedioate | cytosol | 5.1.1.7 | WP_055840588.1 | -
DAPDC: Diaminopimelate decarboxylase | Meso-2,6-Diaminoheptanedioate + H+ => CO2 + L-Lysine | cytosol | 4.1.1.20 | WP_055840286.1 | -
LYSDC: Lysine decarboxylase | H+ + L-Lysine => 1,5-Diaminopentane + CO2 | cytosol | 4.1.1.18 | WP_055833868.1 or WP_055838611.1 | -
THRA2: L-allo-Threonine Aldolase | L-Allo-threonine => Acetaldehyde + Glycine | cytosol | - | WP_055842067.1 | -